# Fatty acid biosynthesis - Paenibacillus sp. S02
KEGG pathway pasz00061
Organism: Paenibacillus sp. S02 (Prokaryotes > Bacteria > Bacilli > Paenibacillus)
The steps and any description are KEGG's general ones. This genome's genes are matched to them by orthology.
Only part of this genome's gene assignments is listed here.
Class: Metabolism > Lipid metabolism

## Fatty acid biosynthesis, elongation (module M00083, complete in this genome)
(1) Acetyl-[acyl-carrier protein] + Malonyl-[acyl-carrier protein] => Acetoacetyl-[acp]. Acetyl-[acyl-carrier protein] + Malonyl-[acyl-carrier protein] <=> Acetoacetyl-[acp] + CO2 + Acyl-carrier protein (R04355, EC 2.3.1.179). Catalysed by 3-oxoacyl-[acyl-carrier-protein] synthase II: fabF_1 (KAI36_00081), fabF_2 (KAI36_01876), fabF_3 (KAI36_01993).
(2) Acetoacetyl-[acp] <=> (3R)-3-Hydroxybutanoyl-[acyl-carrier protein]. Reaction R04533.
(3) (3R)-3-Hydroxybutanoyl-[acyl-carrier protein] <=> But-2-enoyl-[acyl-carrier protein]. Reaction R04428.
(4) But-2-enoyl-[acyl-carrier protein] <=> Butyryl-[acp]. Butyryl-[acp] + NAD+ <=> But-2-enoyl-[acyl-carrier protein] + NADH + H+ (R04429, EC 1.3.1.9). Catalysed by enoyl-[acyl-carrier protein] reductase I: fabI (KAI36_00077). Alternatively: Butyryl-[acp] + NADP+ <=> But-2-enoyl-[acyl-carrier protein] + NADPH + H+ (R04430, EC 1.3.1.10). Catalysed by enoyl-[acyl-carrier protein] reductase I: fabI.
(5) Butyryl-[acp] + Malonyl-[acyl-carrier protein] => 3-Oxohexanoyl-[acp]. Butyryl-[acp] + Malonyl-[acyl-carrier protein] <=> 3-Oxohexanoyl-[acp] + CO2 + Acyl-carrier protein (R04952, EC 2.3.1.179). Catalysed by 3-oxoacyl-[acyl-carrier-protein] synthase II: fabF_1, fabF_2, fabF_3.
(6) 3-Oxohexanoyl-[acp] <=> (3R)-3-Hydroxyhexanoyl-[acyl-carrier protein]. Reaction R04953.
(7) (3R)-3-Hydroxyhexanoyl-[acyl-carrier protein] <=> trans-Hex-2-enoyl-[acp]. Reaction R04954.
(8) trans-Hex-2-enoyl-[acp] <=> Hexanoyl-[acp]. Hexanoyl-[acp] + NAD+ <=> trans-Hex-2-enoyl-[acp] + NADH + H+ (R04955, EC 1.3.1.9). Catalysed by enoyl-[acyl-carrier protein] reductase I: fabI. Alternatively: Hexanoyl-[acp] + NADP+ <=> trans-Hex-2-enoyl-[acp] + NADPH + H+ (R04956, EC 1.3.1.10). Catalysed by enoyl-[acyl-carrier protein] reductase I: fabI.
(9) Hexanoyl-[acp] + Malonyl-[acyl-carrier protein] => 3-Oxooctanoyl-[acp]. Hexanoyl-[acp] + Malonyl-[acyl-carrier protein] <=> 3-Oxooctanoyl-[acp] + CO2 + Acyl-carrier protein (R04957, EC 2.3.1.179). Catalysed by 3-oxoacyl-[acyl-carrier-protein] synthase II: fabF_1, fabF_2, fabF_3.
(10) 3-Oxooctanoyl-[acp] <=> (3R)-3-Hydroxyoctanoyl-[acyl-carrier protein]. Reaction R04536.
(11) (3R)-3-Hydroxyoctanoyl-[acyl-carrier protein] <=> trans-Oct-2-enoyl-[acp]. Reaction R04537.
(12) trans-Oct-2-enoyl-[acp] <=> Octanoyl-[acp]. Octanoyl-[acp] + NAD+ <=> trans-Oct-2-enoyl-[acp] + NADH + H+ (R04958, EC 1.3.1.9). Catalysed by enoyl-[acyl-carrier protein] reductase I: fabI. Alternatively: Octanoyl-[acp] + NADP+ <=> trans-Oct-2-enoyl-[acp] + NADPH + H+ (R04959, EC 1.3.1.10). Catalysed by enoyl-[acyl-carrier protein] reductase I: fabI.
(13) Octanoyl-[acp] + Malonyl-[acyl-carrier protein] => 3-Oxodecanoyl-[acp]. Octanoyl-[acp] + Malonyl-[acyl-carrier protein] <=> 3-Oxodecanoyl-[acp] + CO2 + Acyl-carrier protein (R04960, EC 2.3.1.179). Catalysed by 3-oxoacyl-[acyl-carrier-protein] synthase II: fabF_1, fabF_2, fabF_3.
(14) 3-Oxodecanoyl-[acp] <=> (3R)-3-Hydroxydecanoyl-[acyl-carrier protein]. Reaction R04534.
(15) (3R)-3-Hydroxydecanoyl-[acyl-carrier protein] <=> trans-Dec-2-enoyl-[acp]. Reaction R04535.
(16) trans-Dec-2-enoyl-[acp] <=> Decanoyl-[acp]. Decanoyl-[acp] + NAD+ <=> trans-Dec-2-enoyl-[acp] + NADH + H+ (R04961, EC 1.3.1.9). Catalysed by enoyl-[acyl-carrier protein] reductase I: fabI. Alternatively: Decanoyl-[acp] + NADP+ <=> trans-Dec-2-enoyl-[acp] + NADPH + H+ (R04962, EC 1.3.1.10). Catalysed by enoyl-[acyl-carrier protein] reductase I: fabI.
(17) Decanoyl-[acp] + Malonyl-[acyl-carrier protein] => 3-Oxododecanoyl-[acp]. Decanoyl-[acp] + Malonyl-[acyl-carrier protein] <=> 3-Oxododecanoyl-[acp] + CO2 + Acyl-carrier protein (R04963, EC 2.3.1.179). Catalysed by 3-oxoacyl-[acyl-carrier-protein] synthase II: fabF_1, fabF_2, fabF_3.
(18) 3-Oxododecanoyl-[acp] <=> (3R)-3-Hydroxydodecanoyl-[acyl-carrier protein]. Reaction R04964.
(19) (3R)-3-Hydroxydodecanoyl-[acyl-carrier protein] <=> trans-Dodec-2-enoyl-[acp]. Reaction R04965.
(20) trans-Dodec-2-enoyl-[acp] <=> Dodecanoyl-[acyl-carrier protein]. Dodecanoyl-[acyl-carrier protein] + NAD+ <=> trans-Dodec-2-enoyl-[acp] + NADH + H+ (R04724, EC 1.3.1.9). Catalysed by enoyl-[acyl-carrier protein] reductase I: fabI. Alternatively: Dodecanoyl-[acyl-carrier protein] + NADP+ <=> trans-Dodec-2-enoyl-[acp] + NADPH + H+ (R04725, EC 1.3.1.10). Catalysed by enoyl-[acyl-carrier protein] reductase I: fabI.
(21) Dodecanoyl-[acyl-carrier protein] + Malonyl-[acyl-carrier protein] => 3-Oxotetradecanoyl-[acp]. Dodecanoyl-[acyl-carrier protein] + Malonyl-[acyl-carrier protein] <=> 3-Oxotetradecanoyl-[acp] + CO2 + Acyl-carrier protein (R04726, EC 2.3.1.179). Catalysed by 3-oxoacyl-[acyl-carrier-protein] synthase II: fabF_1, fabF_2, fabF_3.
(22) 3-Oxotetradecanoyl-[acp] <=> (3R)-3-Hydroxytetradecanoyl-[acyl-carrier protein]. Reaction R04566.
(23) (3R)-3-Hydroxytetradecanoyl-[acyl-carrier protein] <=> trans-Tetradec-2-enoyl-[acp]. Reaction R04568.
(24) trans-Tetradec-2-enoyl-[acp] <=> Tetradecanoyl-[acp]. Tetradecanoyl-[acp] + NAD+ <=> trans-Tetradec-2-enoyl-[acp] + NADH + H+ (R04966, EC 1.3.1.9). Catalysed by enoyl-[acyl-carrier protein] reductase I: fabI. Alternatively: Tetradecanoyl-[acp] + NADP+ <=> trans-Tetradec-2-enoyl-[acp] + NADPH + H+ (R04967, EC 1.3.1.10). Catalysed by enoyl-[acyl-carrier protein] reductase I: fabI.
(25) Tetradecanoyl-[acp] + Malonyl-[acyl-carrier protein] => 3-Oxohexadecanoyl-[acp]. Tetradecanoyl-[acp] + Malonyl-[acyl-carrier protein] <=> 3-Oxohexadecanoyl-[acp] + CO2 + Acyl-carrier protein (R04968, EC 2.3.1.179). Catalysed by 3-oxoacyl-[acyl-carrier-protein] synthase II: fabF_1, fabF_2, fabF_3.
(26) 3-Oxohexadecanoyl-[acp] <=> (3R)-3-Hydroxypalmitoyl-[acyl-carrier protein]. Reaction R04543.
(27) (3R)-3-Hydroxypalmitoyl-[acyl-carrier protein] <=> trans-Hexadec-2-enoyl-[acp]. Reaction R04544.
(28) trans-Hexadec-2-enoyl-[acp] <=> Hexadecanoyl-[acp]. Hexadecanoyl-[acp] + NAD+ <=> trans-Hexadec-2-enoyl-[acp] + NADH + H+ (R04969, EC 1.3.1.9). Catalysed by enoyl-[acyl-carrier protein] reductase I: fabI. Alternatively: Hexadecanoyl-[acp] + NADP+ <=> trans-Hexadec-2-enoyl-[acp] + NADPH + H+ (R04970, EC 1.3.1.10). Catalysed by enoyl-[acyl-carrier protein] reductase I: fabI.

## Further reactions
- Acetyl-CoA <=> Malonyl-CoA. ATP + Acetyl-CoA + HCO3- <=> ADP + Orthophosphate + Malonyl-CoA (R00742, EC 6.4.1.2). Catalysed by acetyl-CoA carboxylase, biotin carboxylase subunit: accC (KAI36_03199); acetyl-CoA carboxylase carboxyl transferase subunit beta: accD_1 (KAI36_01685); acetyl-CoA carboxylase biotin carboxyl carrier protein: accB (KAI36_03200).
- Acetyl-CoA + Malonyl-[acyl-carrier protein] => Acetoacetyl-[acp]. Acetyl-CoA + Malonyl-[acyl-carrier protein] <=> Acetoacetyl-[acp] + CoA + CO2 (R10707, EC 2.3.1.180). Catalysed by 3-oxoacyl-[acyl-carrier-protein] synthase III: fabH_1 (KAI36_00486), fabHB (KAI36_00790), fabH_2 (KAI36_01989), fabH_3 (KAI36_03484).
- Hexadecanoic acid => Palmitoyl-CoA. ATP + Hexadecanoic acid + CoA <=> AMP + Palmitoyl-CoA + Diphosphate (R01280, EC 6.2.1.3). Catalysed by long-chain-fatty-acid---CoA ligase: ppsC (KAI36_00078).
- Acyl-[acyl-carrier protein] + Malonyl-[acyl-carrier protein] => 3-Oxoacyl-[acyl-carrier protein]. Acyl-[acyl-carrier protein] + Malonyl-[acyl-carrier protein] <=> 3-Oxoacyl-[acyl-carrier protein] + CO2 + Acyl-carrier protein (R02768, EC 2.3.1.179). Catalysed by 3-oxoacyl-[acyl-carrier-protein] synthase II: fabF_1, fabF_2, fabF_3.
- trans-2,3-Dehydroacyl-[acyl-carrier protein] <=> Acyl-[acyl-carrier protein]. Acyl-[acyl-carrier protein] + NAD+ <=> trans-2,3-Dehydroacyl-[acyl-carrier protein] + NADH + H+ (R01403, EC 1.3.1.9). Catalysed by enoyl-[acyl-carrier protein] reductase I: fabI.
- trans-2,3-Dehydroacyl-[acyl-carrier protein] <=> Acyl-[acyl-carrier protein]. Acyl-[acyl-carrier protein] + NADP+ <=> trans-2,3-Dehydroacyl-[acyl-carrier protein] + NADPH + H+ (R01404, EC 1.3.1.10). Catalysed by enoyl-[acyl-carrier protein] reductase I: fabI.
- Hexadecanoyl-[acp] + Malonyl-[acyl-carrier protein] => 3-Oxostearoyl-[acp]. Hexadecanoyl-[acp] + Malonyl-[acyl-carrier protein] <=> 3-Oxostearoyl-[acp] + Acyl-carrier protein + CO2 (R07762, EC 2.3.1.179). Catalysed by 3-oxoacyl-[acyl-carrier-protein] synthase II: fabF_1, fabF_2, fabF_3.
- (2E)-Octadecenoyl-[acp] <=> Octadecanoyl-[acyl-carrier protein]. (2E)-Octadecenoyl-[acp] + NADH + H+ <=> Octadecanoyl-[acyl-carrier protein] + NAD+ (R07765, EC 1.3.1.9). Catalysed by enoyl-[acyl-carrier protein] reductase I: fabI.
- Long-chain fatty acid => Long-chain acyl-CoA. ATP + Long-chain fatty acid + CoA <=> AMP + Diphosphate + Long-chain acyl-CoA (R00390, EC 6.2.1.3). Catalysed by long-chain-fatty-acid---CoA ligase: ppsC.

## Modules complete in this genome
- beta-Oxidation, acyl-CoA synthesis (M00086)
- Fatty acid biosynthesis, elongation (M00083)
